Carbon metabolism - Streptomyces rimosus
KEGG pathway srim01200
Organism: Streptomyces rimosus (Prokaryotes > Bacteria > Actinomycetota > Streptomyces)
Derived from the reference map by orthology, which does not show that the pathway is active here.
Only part of this genome's gene assignments is listed here.
Class: Pathway map

Carbon metabolism is the most basic aspect of life. This map presents an overall view of central carbon metabolism, where the number of carbons is shown for each compound denoted by a circle, excluding a cofactor (CoA, CoM, THF, or THMPT) that is replaced by an asterisk. The map contains carbon utilization pathways of glycolysis (map00010), pentose phosphate pathway (map00030), and citrate cycle (map00020), and six known carbon fixation pathways (map00710 and map00720) as well as some pathways of methane metabolism (map00680). The six carbon fixation pathways are: (1) reductive pentose phosphate cycle (Calvin cycle) in plants and cyanobacteria that perform oxygenic photosynthesis, (2) reductive citrate cycle in photosynthetic green sulfur bacteria and some chemolithoautotrophs, (3) 3-hydroxypropionate bi-cycle in photosynthetic green nonsulfur bacteria, two variants of 4-hydroxybutyrate pathways in Crenarchaeota called (4) hydroxypropionate-hydroxybutyrate cycle and (5) dicarboxylate-hydroxybutyrate cycle, and (6) reductive acetyl-CoA pathway in methanogenic bacteria.

Pentose phosphate pathway (Pentose phosphate cycle) (module M00004, complete in this genome):
1. beta-D-Glucose 6-phosphate => D-Glucono-1,5-lactone 6-phosphate. beta-D-Glucose 6-phosphate + NADP+ <=> D-Glucono-1,5-lactone 6-phosphate + NADPH + H+ (R02736, EC 1.1.1.363, 1.1.1.49). Catalysed by glucose-6-phosphate 1-dehydrogenase: CP984_31345. Alternatively: beta-D-Glucose 6-phosphate + NAD+ <=> D-Glucono-1,5-lactone 6-phosphate + NADH + H+ (R10907, EC 1.1.1.363). Catalysed by glucose-6-phosphate 1-dehydrogenase: CP984_31345.
2. D-Glucono-1,5-lactone 6-phosphate => 6-Phospho-D-gluconate. D-Glucono-1,5-lactone 6-phosphate + H2O <=> 6-Phospho-D-gluconate (R02035, EC 3.1.1.31). Catalysed by 6-phosphogluconolactonase: pgl (CP984_31335); 6-phosphogluconolactonase: CP984_36710.
3. 6-Phospho-D-gluconate => D-Ribulose 5-phosphate. 6-Phospho-D-gluconate + NADP+ <=> D-Ribulose 5-phosphate + CO2 + NADPH + H+ (R01528, EC 1.1.1.44). Catalysed by 6-phosphogluconate dehydrogenase: gnd (CP984_19680). Alternatively: 6-Phospho-D-gluconate + NAD+ <=> D-Ribulose 5-phosphate + CO2 + NADH + H+ (R10221, EC 1.1.1.343). Catalysed by 6-phosphogluconate dehydrogenase: gnd.
4. D-Ribulose 5-phosphate <=> D-Xylulose 5-phosphate (R01529, EC 5.1.3.1). Catalysed by ribulose-phosphate 3-epimerase: rpe (CP984_34345).
5. From the product of step 3: D-Ribulose 5-phosphate <=> D-Ribose 5-phosphate. D-Ribose 5-phosphate <=> D-Ribulose 5-phosphate (R01056, EC 5.3.1.6). Catalysed by ribose 5-phosphate isomerase B: CP984_05215, CP984_26895.
6. D-Ribose 5-phosphate + D-Xylulose 5-phosphate <=> Sedoheptulose 7-phosphate + D-Glyceraldehyde 3-phosphate. Sedoheptulose 7-phosphate + D-Glyceraldehyde 3-phosphate <=> D-Ribose 5-phosphate + D-Xylulose 5-phosphate (R01641, EC 2.2.1.1). Catalysed by transketolase: CP984_05010, CP984_05525, CP984_05530, CP984_31355.
7. Sedoheptulose 7-phosphate + D-Glyceraldehyde 3-phosphate <=> D-Erythrose 4-phosphate + D-Fructose 6-phosphate (R08575, EC 2.2.1.2). Catalysed by transaldolase: tal (CP984_31350).
8. D-Erythrose 4-phosphate + D-Xylulose 5-phosphate <=> D-Fructose 6-phosphate + D-Glyceraldehyde 3-phosphate. D-Fructose 6-phosphate + D-Glyceraldehyde 3-phosphate <=> D-Erythrose 4-phosphate + D-Xylulose 5-phosphate (R01067, EC 2.2.1.1). Catalysed by transketolase: CP984_05010, CP984_05525, CP984_05530, CP984_31355.
9. D-Fructose 6-phosphate <=> alpha-D-Glucose 6-phosphate. alpha-D-Glucose 6-phosphate <=> D-Fructose 6-phosphate (R13199, EC 5.3.1.9). Catalysed by glucose-6-phosphate isomerase: CP984_31325.
10. alpha-D-Glucose 6-phosphate <=> beta-D-Glucose 6-phosphate (R02739, EC 5.3.1.9). Catalysed by glucose-6-phosphate isomerase: CP984_31325.

Glycolysis (Embden-Meyerhof pathway), glucose => pyruvate (module M00001, complete in this genome):
1. alpha-D-Glucose => alpha-D-Glucose 6-phosphate. ATP + alpha-D-Glucose <=> ADP + alpha-D-Glucose 6-phosphate (R01786, EC 2.7.1.2). Catalysed by glucokinase: CP984_07605, CP984_16145, CP984_18285, CP984_30240, CP984_34695. Alternatively: Polyphosphate + alpha-D-Glucose <=> Polyphosphate + alpha-D-Glucose 6-phosphate (R02189, EC 2.7.1.63). Catalysed by polyphosphate glucokinase: CP984_14050.
2. alpha-D-Glucose 6-phosphate <=> D-Fructose 6-phosphate. Reaction R13199 (CP984_31325), as in step 9 of module M00004.
3. D-Fructose 6-phosphate => D-Fructose 1,6-bisphosphate. ATP + D-Fructose 6-phosphate <=> ADP + D-Fructose 1,6-bisphosphate (R00756, EC 2.7.1.11). Catalysed by ATP-dependent phosphofructokinase / diphosphate-dependent phosphofructokinase: CP984_12175, CP984_30280, CP984_37730.
4. D-Fructose 1,6-bisphosphate <=> Glycerone phosphate + D-Glyceraldehyde 3-phosphate (R01068, EC 4.1.2.13). Catalysed by fructose-bisphosphate aldolase, class II: CP984_06035, CP984_20740.
5. Glycerone phosphate <=> D-Glyceraldehyde 3-phosphate. D-Glyceraldehyde 3-phosphate <=> Glycerone phosphate (R01015, EC 5.3.1.1). Catalysed by triosephosphate isomerase (TIM): CP984_31310.
6. D-Glyceraldehyde 3-phosphate <=> 3-Phospho-D-glyceroyl phosphate. D-Glyceraldehyde 3-phosphate + Orthophosphate + NAD+ <=> 3-Phospho-D-glyceroyl phosphate + NADH + H+ (R01061, EC 1.2.1.12). Catalysed by glyceraldehyde 3-phosphate dehydrogenase (phosphorylating): CP984_04140, gap (CP984_31300).
7. 3-Phospho-D-glyceroyl phosphate <=> 3-Phospho-D-glycerate. ATP + 3-Phospho-D-glycerate <=> ADP + 3-Phospho-D-glyceroyl phosphate (R01512, EC 2.7.2.3). Catalysed by phosphoglycerate kinase: pgk (CP984_31305).
8. 3-Phospho-D-glycerate <=> 2-Phospho-D-glycerate. 2-Phospho-D-glycerate <=> 3-Phospho-D-glycerate (R01518, EC 5.4.2.11). Catalysed by 2,3-bisphosphoglycerate-dependent phosphoglycerate mutase: CP984_16345.
9. 2-Phospho-D-glycerate <=> Phosphoenolpyruvate. 2-Phospho-D-glycerate <=> Phosphoenolpyruvate + H2O (R00658, EC 4.2.1.11). Catalysed by enolase 1/2/3: CP984_01265, CP984_24500.
10. Phosphoenolpyruvate => Pyruvate. ATP + Pyruvate <=> ADP + Phosphoenolpyruvate (R00200, EC 2.7.1.40). Catalysed by pyruvate kinase: pyk (CP984_12190), pyk (CP984_30965).

Citrate cycle (TCA cycle, Krebs cycle) (module M00009, complete in this genome):
1. Acetyl-CoA + Oxaloacetate <=> Citrate. Citrate + CoA <=> Acetyl-CoA + H2O + Oxaloacetate (R00351, EC 2.3.3.1, 2.3.3.5). Catalysed by citrate synthase: CP984_09940, CP984_09945, CP984_15740, CP984_26345; 2-methylcitrate synthase: CP984_02320.
2. Citrate => Isocitrate. Citrate <=> cis-Aconitate + H2O (R01325, EC 4.2.1.3). Catalysed by aconitate hydratase A / 2-methylisocitrate dehydratase: acnA (CP984_08765). Then: Isocitrate <=> cis-Aconitate + H2O (R01900, EC 4.2.1.3). Catalysed by aconitate hydratase A / 2-methylisocitrate dehydratase: acnA. Alternatively: Citrate <=> Isocitrate (R01324, EC 4.2.1.3). Catalysed by aconitate hydratase A / 2-methylisocitrate dehydratase: acnA.
3. Isocitrate => 2-Oxoglutarate. Isocitrate + NADP+ <=> Oxalosuccinate + NADPH + H+ (R01899, EC 1.1.1.42). Catalysed by isocitrate dehydrogenase: CP984_15310, CP984_33630. Then: Oxalosuccinate <=> 2-Oxoglutarate + CO2 (R00268, EC 1.1.1.42). Catalysed by isocitrate dehydrogenase: CP984_15310, CP984_33630. Alternatively: Isocitrate + NADP+ <=> 2-Oxoglutarate + CO2 + NADPH + H+ (R00267, EC 1.1.1.42). Catalysed by isocitrate dehydrogenase: CP984_15310, CP984_33630.
4. 2-Oxoglutarate + Enzyme N6-(lipoyl)lysine => [Dihydrolipoyllysine-residue succinyltransferase] S-succinyldihydrolipoyllysine. 2-Oxoglutarate + Thiamin diphosphate <=> 3-Carboxy-1-hydroxypropyl-ThPP + CO2 (R00621, EC 1.2.4.2). Catalysed by multifunctional 2-oxoglutarate metabolism enzyme: CP984_12840. Then: 3-Carboxy-1-hydroxypropyl-ThPP + Enzyme N6-(lipoyl)lysine <=> [Dihydrolipoyllysine-residue succinyltransferase] S-succinyldihydrolipoyllysine + Thiamin diphosphate (R03316, EC 1.2.4.2). Catalysed by multifunctional 2-oxoglutarate metabolism enzyme: CP984_12840. Alternatively: 2-Oxoglutarate + Enzyme N6-(lipoyl)lysine <=> [Dihydrolipoyllysine-residue succinyltransferase] S-succinyldihydrolipoyllysine + CO2 (R01700, EC 1.2.4.2). Catalysed by multifunctional 2-oxoglutarate metabolism enzyme: CP984_12840.
5. [Dihydrolipoyllysine-residue succinyltransferase] S-succinyldihydrolipoyllysine => Succinyl-CoA + Enzyme N6-(dihydrolipoyl)lysine. Succinyl-CoA + Enzyme N6-(dihydrolipoyl)lysine <=> CoA + [Dihydrolipoyllysine-residue succinyltransferase] S-succinyldihydrolipoyllysine (R02570, EC 2.3.1.61). Catalysed by multifunctional 2-oxoglutarate metabolism enzyme: CP984_12840.
6. Enzyme N6-(dihydrolipoyl)lysine => Enzyme N6-(lipoyl)lysine. Enzyme N6-(dihydrolipoyl)lysine + NAD+ <=> Enzyme N6-(lipoyl)lysine + NADH + H+ (R07618, EC 1.8.1.4). Catalysed by dihydrolipoyl dehydrogenase: lpdA (CP984_08470), lpdA (CP984_29955).
* Alternative to steps 4-5: 2-Oxoglutarate <=> Succinyl-CoA. 2 Reduced ferredoxin + Succinyl-CoA + CO2 + 2 H+ <=> 2 Oxidized ferredoxin + 2-Oxoglutarate + CoA (R01197, EC 1.2.7.11, 1.2.7.3). Catalysed by 2-oxoglutarate/2-oxoacid ferredoxin oxidoreductase subunit alpha: CP984_21965; 2-oxoglutarate/2-oxoacid ferredoxin oxidoreductase subunit beta: CP984_21960.
7. Succinyl-CoA <=> Succinate. ATP + Succinate + CoA <=> ADP + Orthophosphate + Succinyl-CoA (R00405, EC 6.2.1.5). Catalysed by succinyl-CoA synthetase alpha subunit: sucD (CP984_15365); succinyl-CoA synthetase beta subunit: CP984_15370.
8. Succinate <=> Fumarate. Quinone + Succinate <=> Hydroquinone + Fumarate (R02164, EC 1.3.5.1). Catalysed by succinate dehydrogenase flavoprotein subunit: CP984_13965, CP984_14995, CP984_30680; succinate dehydrogenase iron-sulfur subunit: CP984_13970, CP984_15000, CP984_30675; succinate dehydrogenase cytochrome b subunit: sdhC (CP984_14985), CP984_30685; succinate dehydrogenase membrane anchor subunit: CP984_14990.
9. Fumarate <=> (S)-Malate. (S)-Malate <=> Fumarate + H2O (R01082, EC 4.2.1.2). Catalysed by fumarate hydratase, class I: CP984_14100; fumarate hydratase, class II: CP984_14105.
10. (S)-Malate <=> Oxaloacetate. (S)-Malate + NAD+ <=> Oxaloacetate + NADH + H+ (R00342, EC 1.1.1.37). Catalysed by malate dehydrogenase: CP984_15285.

Methylcitrate cycle (module M00982, complete in this genome):
1. Oxaloacetate + Propanoyl-CoA <=> 2-Methylcitrate. 2-Methylcitrate + CoA <=> Propanoyl-CoA + Oxaloacetate + H2O (R00931, EC 2.3.3.5). Catalysed by 2-methylcitrate synthase: CP984_02320.
2. 2-Methylcitrate => 2-Methyl-trans-aconitate. Reaction R11263.
3. 2-Methyl-trans-aconitate => (Z)-But-2-ene-1,2,3-tricarboxylate. Reaction R11264.
* Alternative to steps 2-3: 2-Methylcitrate => (Z)-But-2-ene-1,2,3-tricarboxylate. 2-Methylcitrate <=> (Z)-But-2-ene-1,2,3-tricarboxylate + H2O (R04424, EC 4.2.1.79). Catalysed by 2-methylcitrate dehydratase: CP984_02330.
4. (Z)-But-2-ene-1,2,3-tricarboxylate <=> (2S,3R)-3-Hydroxybutane-1,2,3-tricarboxylate. (2S,3R)-3-Hydroxybutane-1,2,3-tricarboxylate <=> (Z)-But-2-ene-1,2,3-tricarboxylate + H2O (R04425, EC 4.2.1.99). Catalysed by aconitate hydratase A / 2-methylisocitrate dehydratase: acnA.
5. (2S,3R)-3-Hydroxybutane-1,2,3-tricarboxylate <=> Succinate. (2S,3R)-3-Hydroxybutane-1,2,3-tricarboxylate <=> Pyruvate + Succinate (R00409, EC 4.1.3.30). Catalysed by isocitrate/methylisocitrate lyase: aceA (CP984_02305); methylisocitrate lyase: prpB (CP984_02325).
6. Succinate <=> Fumarate. Reaction R02164 (CP984_13965, CP984_14995, CP984_30680, CP984_13970, CP984_15000, CP984_30675, sdhC, CP984_30685, CP984_14990), as in step 8 of module M00009.
7. Fumarate <=> (S)-Malate. Reaction R01082 (CP984_14100, CP984_14105), as in step 9 of module M00009.
8. (S)-Malate <=> Oxaloacetate. Reaction R00342 (CP984_15285), as in step 10 of module M00009.

Glyoxylate cycle (module M00012, complete in this genome):
1. Acetyl-CoA + Oxaloacetate <=> Citrate. Reaction R00351 (CP984_09940, CP984_09945, CP984_15740, CP984_26345, CP984_02320), as in step 1 of module M00009.
2. Citrate => cis-Aconitate. Reaction R01325 (acnA), as in step 2 of module M00009.
3. cis-Aconitate => Isocitrate. Reaction R01900 (acnA), as in step 2 of module M00009.
4. Isocitrate => Glyoxylate. Isocitrate <=> Succinate + Glyoxylate (R00479, EC 4.1.3.1). Catalysed by isocitrate/methylisocitrate lyase: aceA.
5. Acetyl-CoA + Glyoxylate <=> (S)-Malate. (S)-Malate + CoA <=> Acetyl-CoA + H2O + Glyoxylate (R00472, EC 2.3.3.9). Catalysed by malate synthase: CP984_02310, CP984_07720.
6. (S)-Malate <=> Oxaloacetate. Reaction R00342 (CP984_15285), as in step 10 of module M00009.

Glycine cleavage system (module M00621, complete in this genome):
1. Glycine + Lipoylprotein <=> [Protein]-S8-aminomethyldihydrolipoyllysine + CO2 (R03425, EC 1.4.4.2). Catalysed by glycine cleavage system P protein (glycine dehydrogenase): gcvP (CP984_35745).
2. [Protein]-S8-aminomethyldihydrolipoyllysine + Tetrahydrofolate <=> Dihydrolipoylprotein + 5,10-Methylenetetrahydrofolate + Ammonia (R04125, EC 2.1.2.10). Catalysed by glycine cleavage system T protein (aminomethyltransferase): gcvT (CP984_11835).
3. Dihydrolipoylprotein => Lipoylprotein. Dihydrolipoylprotein + NAD+ <=> Lipoylprotein + NADH + H+ (R03815, EC 1.8.1.4). Catalysed by dihydrolipoyl dehydrogenase: lpdA.
4. From the substrate of step 2: Glycine + Tetrahydrofolate => Ammonia + 5,10-Methylenetetrahydrofolate. Glycine + Tetrahydrofolate + NAD+ <=> 5,10-Methylenetetrahydrofolate + Ammonia + CO2 + NADH + H+ (R01221, EC 1.4.1.27). Catalysed by glycine cleavage system P protein (glycine dehydrogenase): gcvP; dihydrolipoyl dehydrogenase: lpdA; glycine cleavage system T protein (aminomethyltransferase): gcvT; glycine cleavage system H protein: gcvH (CP984_11840), gcvH (CP984_28725).

Serine biosynthesis, glycerate-3P => serine (module M00020, complete in this genome):
1. 3-Phospho-D-glycerate => 3-Phosphonooxypyruvate. 3-Phospho-D-glycerate + NAD+ <=> 3-Phosphonooxypyruvate + NADH + H+ (R01513, EC 1.1.1.95). Catalysed by D-3-phosphoglycerate dehydrogenase / 2-oxoglutarate reductase: CP984_04745, CP984_11545, CP984_37475.
2. 3-Phosphonooxypyruvate => O-Phospho-L-serine. O-Phospho-L-serine + 2-Oxoglutarate <=> 3-Phosphonooxypyruvate + L-Glutamate (R04173, EC 2.6.1.52). Catalysed by phosphoserine aminotransferase: serC (CP984_06280), serC (CP984_15850).
3. O-Phospho-L-serine => L-Serine. O-Phospho-L-serine + H2O <=> L-Serine + Orthophosphate (R00582, EC 3.1.3.3). Catalysed by phosphoserine phosphatase: CP984_19390, serB (CP984_31925).

Propanoyl-CoA metabolism, propanoyl-CoA => succinyl-CoA (module M00741, complete in this genome):
1. Propanoyl-CoA => (S)-Methylmalonyl-CoA. ATP + Propanoyl-CoA + HCO3- <=> ADP + Orthophosphate + (S)-Methylmalonyl-CoA (R01859, EC 6.4.1.3). Catalysed by acetyl-CoA/propionyl-CoA/long-chain acyl-CoA carboxylase, biotin carboxylase, biotin carboxyl carrier protein: CP984_14645; propionyl-CoA/long-chain acyl-CoA carboxylase carboxyl transferase subunit: CP984_14590; acyl-CoA carboxylase epsilon subunit: CP984_14595.
2. (S)-Methylmalonyl-CoA => (R)-Methylmalonyl-CoA. (R)-Methylmalonyl-CoA <=> (S)-Methylmalonyl-CoA (R02765, EC 5.1.99.1). Catalysed by methylmalonyl-CoA/ethylmalonyl-CoA epimerase: mce (CP984_12360).
3. (R)-Methylmalonyl-CoA <=> Succinyl-CoA (R00833, EC 5.4.99.2). Catalysed by methylmalonyl-CoA mutase: CP984_06305, CP984_06310.

Cysteine biosynthesis, serine => cysteine (module M00021, complete in this genome):
1. L-Serine => O-Acetyl-L-serine. L-Serine + Acetyl-CoA <=> O-Acetyl-L-serine + CoA (R00586, EC 2.3.1.30). Catalysed by serine O-acetyltransferase: CP984_05590.
2. O-Acetyl-L-serine + Hydrogen sulfide => L-Cysteine. O-Acetyl-L-serine + Hydrogen sulfide <=> L-Cysteine + Acetate (R00897, EC 2.5.1.47). Catalysed by cysteine synthase: CP984_05595, CP984_30700, CP984_34815.

Phosphate acetyltransferase-acetate kinase pathway, acetyl-CoA => acetate (module M00579, complete in this genome):
1. Acetyl-CoA <=> Acetyl phosphate. Acetyl-CoA + Orthophosphate <=> CoA + Acetyl phosphate (R00230, EC 2.3.1.8). Catalysed by phosphate acetyltransferase: CP984_12180.
2. Acetyl phosphate <=> Acetate. ATP + Acetate <=> ADP + Acetyl phosphate (R00315, EC 2.7.2.1). Catalysed by acetate kinase: CP984_12185.

Reductive pentose phosphate cycle (Calvin cycle) (module M00165, partly present):
1. CO2 + D-Ribulose 1,5-bisphosphate => 3-Phospho-D-glycerate. Reaction R00024.
2. 3-Phospho-D-glycerate <=> 3-Phospho-D-glyceroyl phosphate. Reaction R01512 (pgk), as in step 7 of module M00001.
3. 3-Phospho-D-glyceroyl phosphate <=> D-Glyceraldehyde 3-phosphate. Reaction R01061 (CP984_04140, gap), as in step 6 of module M00001.
4. D-Glyceraldehyde 3-phosphate <=> Glycerone phosphate. Reaction R01015 (CP984_31310), as in step 5 of module M00001.
5. D-Glyceraldehyde 3-phosphate + Glycerone phosphate <=> D-Fructose 1,6-bisphosphate. Reaction R01068 (CP984_06035, CP984_20740), as in step 4 of module M00001.
6. D-Fructose 1,6-bisphosphate => D-Fructose 6-phosphate. D-Fructose 1,6-bisphosphate + H2O <=> D-Fructose 6-phosphate + Orthophosphate (R00762, EC 3.1.3.11). Catalysed by fructose-1,6-bisphosphatase II: glpX (CP984_14085).
7. D-Fructose 6-phosphate + D-Glyceraldehyde 3-phosphate <=> D-Erythrose 4-phosphate + D-Xylulose 5-phosphate. Reaction R01067 (CP984_05010, CP984_05525, CP984_05530, CP984_31355), as in step 8 of module M00004.
8. D-Erythrose 4-phosphate + Glycerone phosphate => Sedoheptulose 1,7-bisphosphate. Sedoheptulose 1,7-bisphosphate <=> Glycerone phosphate + D-Erythrose 4-phosphate (R01829, EC 4.1.2.13). Catalysed by fructose-bisphosphate aldolase, class II: CP984_06035, CP984_20740.
9. From the product of step 7: D-Erythrose 4-phosphate + D-Fructose 6-phosphate <=> Sedoheptulose 7-phosphate + D-Glyceraldehyde 3-phosphate. Reaction R08575 (tal), as in step 7 of module M00004.
10. From the product of step 8: Sedoheptulose 1,7-bisphosphate => Sedoheptulose 7-phosphate. Reaction R01845.
11. Sedoheptulose 7-phosphate + D-Glyceraldehyde 3-phosphate <=> D-Ribose 5-phosphate + D-Xylulose 5-phosphate. Reaction R01641 (CP984_05010, CP984_05525, CP984_05530, CP984_31355), as in step 6 of module M00004.
12. D-Ribose 5-phosphate <=> D-Ribulose 5-phosphate. Reaction R01056 (CP984_05215, CP984_26895), as in step 5 of module M00004.
13. From the product of step 11: D-Xylulose 5-phosphate <=> D-Ribulose 5-phosphate. Reaction R01529 (rpe), as in step 4 of module M00004.
14. D-Ribulose 5-phosphate => D-Ribulose 1,5-bisphosphate. Reaction R01523.

Reductive citrate cycle (Arnon-Buchanan cycle) (module M00173, partly present):
1. Acetyl-CoA <=> Pyruvate. 2 Reduced ferredoxin + Acetyl-CoA + CO2 + 2 H+ <=> 2 Oxidized ferredoxin + Pyruvate + CoA (R01196, EC 1.2.7.11). Catalysed by 2-oxoglutarate/2-oxoacid ferredoxin oxidoreductase subunit alpha: CP984_21965; 2-oxoglutarate/2-oxoacid ferredoxin oxidoreductase subunit beta: CP984_21960.
2. Pyruvate => Phosphoenolpyruvate. ATP + Pyruvate + Orthophosphate <=> AMP + Phosphoenolpyruvate + Diphosphate (R00206, EC 2.7.9.1). Catalysed by pyruvate, orthophosphate dikinase: CP984_27595.
3. Phosphoenolpyruvate => Oxaloacetate. Orthophosphate + Oxaloacetate <=> H2O + Phosphoenolpyruvate + CO2 (R00345, EC 4.1.1.31). Catalysed by phosphoenolpyruvate carboxylase: CP984_24345.
4. Oxaloacetate <=> (S)-Malate. Reaction R00342 (CP984_15285), as in step 10 of module M00009.
5. (S)-Malate <=> Fumarate. Reaction R01082 (CP984_14100, CP984_14105), as in step 9 of module M00009.
6. Fumarate <=> Succinate. Reaction R02164 (CP984_13965, CP984_14995, CP984_30680, CP984_13970, CP984_15000, CP984_30675, sdhC, CP984_30685, CP984_14990), as in step 8 of module M00009.
7. Succinate <=> Succinyl-CoA. Reaction R00405 (sucD, CP984_15370), as in step 7 of module M00009.
8. Succinyl-CoA <=> 2-Oxoglutarate. Reaction R01197 (CP984_21965, CP984_21960), as in the alternative to steps 4-5 of module M00009.
9. 2-Oxoglutarate <=> Isocitrate. Reaction R00267 (CP984_15310, CP984_33630), as in step 3 of module M00009.
10. Isocitrate => cis-Aconitate. Reaction R01900 (acnA), as in step 2 of module M00009.
11. cis-Aconitate => Citrate. Reaction R01325 (acnA), as in step 2 of module M00009.
12. Citrate => (3S)-Citryl-CoA. Reaction R01322.
13. (3S)-Citryl-CoA => Oxaloacetate + Acetyl-CoA. Reaction R00354.

Semi-phosphorylative Entner-Doudoroff pathway, gluconate => glycerate-3P (module M00308, partly present):
1. D-Gluconic acid => 2-Dehydro-3-deoxy-D-gluconate. Reaction R01538.
2. 2-Dehydro-3-deoxy-D-gluconate => 2-Dehydro-3-deoxy-6-phospho-D-gluconate. ATP + 2-Dehydro-3-deoxy-D-gluconate <=> ADP + 2-Dehydro-3-deoxy-6-phospho-D-gluconate (R01541, EC 2.7.1.45). Catalysed by 2-dehydro-3-deoxygluconokinase: CP984_14380.
3. 2-Dehydro-3-deoxy-6-phospho-D-gluconate <=> D-Glyceraldehyde 3-phosphate + Pyruvate (R05605, EC 4.1.2.14). Catalysed by 2-dehydro-3-deoxyphosphogluconate aldolase / (4S)-4-hydroxy-2-oxoglutarate aldolase: eda (CP984_07655), eda (CP984_28815).
4. D-Glyceraldehyde 3-phosphate <=> 3-Phospho-D-glyceroyl phosphate. Reaction R01061 (CP984_04140, gap), as in step 6 of module M00001.
5. 3-Phospho-D-glyceroyl phosphate <=> 3-Phospho-D-glycerate. Reaction R01512 (pgk), as in step 7 of module M00001.

Further reactions:
* Acetyl-CoA => Malonyl-CoA. ATP + Acetyl-CoA + HCO3- <=> ADP + Orthophosphate + Malonyl-CoA (R00742, EC 6.4.1.2). Catalysed by acetyl-CoA/propionyl-CoA/long-chain acyl-CoA carboxylase, biotin carboxylase, biotin carboxyl carrier protein: CP984_14645.
* 3-Hydroxypropionyl-CoA => Propenoyl-CoA. 3-Hydroxypropionyl-CoA <=> Propenoyl-CoA + H2O (R03045, EC 4.2.1.17). Catalysed by 3-hydroxyacyl-CoA dehydrogenase / enoyl-CoA hydratase / 3-hydroxybutyryl-CoA epimerase: CP984_05940.
* Crotonoyl-CoA <=> (S)-3-Hydroxybutanoyl-CoA. (S)-3-Hydroxybutanoyl-CoA <=> Crotonoyl-CoA + H2O (R03026, EC 4.2.1.17). Catalysed by 3-hydroxyacyl-CoA dehydrogenase / enoyl-CoA hydratase / 3-hydroxybutyryl-CoA epimerase: CP984_05940.
* (S)-3-Hydroxybutanoyl-CoA <=> Acetoacetyl-CoA. (S)-3-Hydroxybutanoyl-CoA + NAD+ <=> Acetoacetyl-CoA + NADH + H+ (R01975, EC 1.1.1.35). Catalysed by 3-hydroxyacyl-CoA dehydrogenase / enoyl-CoA hydratase / 3-hydroxybutyryl-CoA epimerase: CP984_05940.
* Acetoacetyl-CoA <=> Acetyl-CoA. 2 Acetyl-CoA <=> CoA + Acetoacetyl-CoA (R00238, EC 2.3.1.16, 2.3.1.9). Catalysed by acetyl-CoA C-acetyltransferase: CP984_05945, CP984_06135, CP984_12355, CP984_24600, CP984_28550, CP984_35335.
* (2S)-Ethylmalonyl-CoA <=> (2R)-Ethylmalonyl-CoA (R09979, EC 5.1.99.1). Catalysed by methylmalonyl-CoA/ethylmalonyl-CoA epimerase: mce.
* (2R)-Ethylmalonyl-CoA <=> (2S)-Methylsuccinyl-CoA (R09292, EC 5.4.99.63). Catalysed by ethylmalonyl-CoA mutase: CP984_07150.
* Hydrogen peroxide => Oxygen. 2 Hydrogen peroxide <=> Oxygen + 2 H2O (R00009, EC 1.11.1.6). Catalysed by catalase: CP984_07810, CP984_12150, CP984_13375, CP984_14125, CP984_36155.
* Glycine => L-Serine. 5,10-Methylenetetrahydrofolate + Glycine + H2O <=> Tetrahydrofolate + L-Serine (R00945, EC 2.1.2.1). Catalysed by glycine hydroxymethyltransferase: CP984_11845, CP984_12525, CP984_15095.
* (S)-Malate <=> Pyruvate. (S)-Malate + NAD+ <=> Pyruvate + CO2 + NADH + H+ (R00214, EC 1.1.1.38). Catalysed by malate dehydrogenase (oxaloacetate-decarboxylating): CP984_25365, CP984_26255.
* Acetate => Acetyl-CoA. ATP + Acetate + CoA <=> AMP + Diphosphate + Acetyl-CoA (R00235, EC 6.2.1.1). Catalysed by acetyl-CoA synthetase: CP984_07855, acs (CP984_17730).
* 10-Formyltetrahydrofolate => 5,10-Methenyltetrahydrofolate. 5,10-Methenyltetrahydrofolate + H2O <=> 10-Formyltetrahydrofolate + H+ (R01655, EC 3.5.4.9). Catalysed by methylenetetrahydrofolate dehydrogenase (NADP+) / methenyltetrahydrofolate cyclohydrolase: CP984_15320.
* 5,10-Methenyltetrahydrofolate => 5,10-Methylenetetrahydrofolate. 5,10-Methylenetetrahydrofolate + NADP+ <=> 5,10-Methenyltetrahydrofolate + NADPH (R01220, EC 1.5.1.5). Catalysed by methylenetetrahydrofolate dehydrogenase (NADP+) / methenyltetrahydrofolate cyclohydrolase: CP984_15320.
* 5,10-Methylenetetrahydrofolate => 5-Methyltetrahydrofolate. 5-Methyltetrahydrofolate + NAD+ <=> 5,10-Methylenetetrahydrofolate + NADH + H+ (R07168, EC 1.5.1.54). Catalysed by methylenetetrahydrofolate reductase (NADH): metF (CP984_30370).
* Propanoyl-CoA => Propenoyl-CoA. Electron-transferring flavoprotein + Propanoyl-CoA <=> Reduced electron-transferring flavoprotein + Propenoyl-CoA (R04432, EC 1.3.8.1). Catalysed by butyryl-CoA dehydrogenase: CP984_32735.
* 3-Oxopropanoate => Acetyl-CoA. 3-Oxopropanoate + CoA + NAD+ <=> Acetyl-CoA + CO2 + NADH + H+ (R00705, EC 1.2.1.18, 1.2.1.27). Catalysed by malonate-semialdehyde dehydrogenase (acetylating) / methylmalonate-semialdehyde dehydrogenase: mmsA (CP984_08875), mmsA (CP984_26425).
* 3-Oxopropanoate => Acetyl-CoA. 3-Oxopropanoate + CoA + NADP+ <=> Acetyl-CoA + CO2 + NADPH + H+ (R00706, EC 1.2.1.18). Catalysed by malonate-semialdehyde dehydrogenase (acetylating) / methylmalonate-semialdehyde dehydrogenase: mmsA.
* D-Ribose 5-phosphate <=> 5-Phospho-alpha-D-ribose 1-diphosphate. ATP + D-Ribose 5-phosphate <=> AMP + 5-Phospho-alpha-D-ribose 1-diphosphate (R01049, EC 2.7.6.1). Catalysed by ribose-phosphate pyrophosphokinase: CP984_24370.
* Pyruvate => Acetyl-CoA. Pyruvate + CoA + NAD+ <=> Acetyl-CoA + CO2 + NADH + H+ (R00209, EC 1.2.1.104). Catalysed by pyruvate dehydrogenase E1 component: aceE (CP984_28190), aceE (CP984_29940); dihydrolipoyl dehydrogenase: lpdA; pyruvate dehydrogenase E2 component (dihydrolipoyllysine-residue acetyltransferase): sucB (CP984_29950).
* Butanoyl-CoA => Crotonoyl-CoA. Butanoyl-CoA + FAD <=> FADH2 + Crotonoyl-CoA (R01175, EC 1.3.8.1). Catalysed by butyryl-CoA dehydrogenase: CP984_32735.
* Crotonoyl-CoA => Butanoyl-CoA. Butanoyl-CoA + NADP+ <=> Crotonoyl-CoA + NADPH + H+ (R09738, EC 1.3.1.86). Catalysed by crotonyl-CoA reductase: ccrA (CP984_01705), ccrA (CP984_07145).
* (S)-3-Hydroxybutanoyl-CoA <=> Acetoacetyl-CoA. (S)-3-Hydroxybutanoyl-CoA + NADP+ <=> Acetoacetyl-CoA + NADPH + H+ (R01976, EC 1.1.1.157). Catalysed by 3-hydroxybutyryl-CoA dehydrogenase: CP984_02315, CP984_07135, CP984_12425, CP984_19930, CP984_33515.
* 2-Oxoglutarate => Succinyl-CoA. 2-Oxoglutarate + CoA + NAD+ <=> Succinyl-CoA + CO2 + NADH + H+ (R08549, EC 1.2.1.105). Catalysed by dihydrolipoyl dehydrogenase: lpdA; multifunctional 2-oxoglutarate metabolism enzyme: CP984_12840.
* alpha-D-Glucose 6-phosphate <=> beta-D-Fructose 6-phosphate (R02740, EC 5.3.1.9). Catalysed by glucose-6-phosphate isomerase: CP984_31325.
* L-Serine => Ammonia + Pyruvate. L-Serine <=> Pyruvate + Ammonia (R00220, EC 4.3.1.17, 4.3.1.19). Catalysed by L-serine dehydratase: CP984_11855; threonine dehydratase: CP984_14480, CP984_37855.
* Formate => CO2. Formate + NAD+ <=> H+ + CO2 + NADH (R00519, EC 1.17.1.9). Catalysed by formate dehydrogenase major subunit: CP984_36670; formate dehydrogenase iron-sulfur subunit: CP984_36675; formate dehydrogenase subunit gamma: CP984_32880.
* D-Gluconic acid => 6-Phospho-D-gluconate. ATP + D-Gluconic acid <=> ADP + 6-Phospho-D-gluconate (R01737, EC 2.7.1.12). Catalysed by gluconokinase: CP984_14915.
* Formaldehyde => Formate. S-(Hydroxymethyl)glutathione + NAD+ <=> S-Formylglutathione + NADH + H+ (R06983, EC 1.1.1.284). Catalysed by S-(hydroxymethyl)glutathione dehydrogenase / alcohol dehydrogenase: CP984_28775, CP984_32700.

Modules complete in this genome:
* Serine biosynthesis, glycerate-3P => serine (M00020)
* Cysteine biosynthesis, serine => cysteine (M00021)
* Citrate cycle, first carbon oxidation, oxaloacetate => 2-oxoglutarate (M00010)
* Citrate cycle, second carbon oxidation, 2-oxoglutarate => oxaloacetate (M00011)
* Glyoxylate cycle (M00012)
* Glycolysis, core module involving three-carbon compounds (M00002)
* Pentose phosphate pathway (Pentose phosphate cycle) (M00004)
* PRPP biosynthesis, ribose-5P => PRPP (M00005)
* Pentose phosphate pathway, oxidative phase, glucose-6P => ribulose-5P (M00006)
* Glycolysis (Embden-Meyerhof pathway), glucose => pyruvate (M00001)
* Pentose phosphate pathway, non-oxidative phase, fructose-6P => ribose-5P (M00007)
* Citrate cycle (TCA cycle, Krebs cycle) (M00009)
* Propanoyl-CoA metabolism, propanoyl-CoA => succinyl-CoA (M00741)
* Glycine cleavage system (M00621)
* Phosphate acetyltransferase-acetate kinase pathway, acetyl-CoA => acetate (M00579)
* CAM (Crassulacean acid metabolism), dark (M00168)
* Pyruvate oxidation, pyruvate => acetyl-CoA (M00307)
* Methylcitrate cycle (M00982)
